Cell Envelope Biosynthesis in Escherichia coli O150:H6 (genome 2763104.3)
Subsystem of BiGGr 2763104_3, a genome-scale metabolic model of Escherichia coli O150:H6 (genome 2763104.3). It holds 54 reactions and 40 genes.
The model file names no subsystems; reactions are grouped by the subsystem or pathway that their identifiers have in BiGG, VMH, KEGG or MetaCyc, so a group may be only a fragment of its pathway.

1. phosphoglucosamine mutase, EC 5.4.2.10
   alpha-D-glucosamine 1-phosphate(1-) <-> alpha-D-glucosamine 6-phosphate(1-)  (cytosol)
   Genes: EIHJDBNP_00728

2. glutamate racemase, EC 5.1.1.3
   D-glutamate(1-) <-> L-glutamate(1-)  (cytosol)
   Genes: EIHJDBNP_01582

3. glucosamine-1-phosphate N-acetyltransferase, EC 2.3.1.157, 2.3.1.4
   acetyl-CoA(4-) + alpha-D-glucosamine 1-phosphate(1-) -> N-acetyl-alpha-D-glucosamine 1-phosphate(2-) + coenzyme A(4-) + hydron  (cytosol)
   Genes: EIHJDBNP_01325

4. UDP-N-acetylglucosamine diphosphorylase, EC 2.7.7.23
   N-acetyl-alpha-D-glucosamine 1-phosphate(2-) + hydron + UTP(4-) -> diphosphate(3-) + UDP-N-acetyl-alpha-D-glucosamine(2-)  (cytosol)
   Genes: EIHJDBNP_01325

5. UDP-N-acetylglucosamine 2-epimerase, EC 5.1.3.14
   UDP-N-acetyl-alpha-D-glucosamine(2-) <-> UDP-N-acetyl-alpha-D-mannosamine(2-)  (cytosol)
   Genes: EIHJDBNP_01376

6. UDP-N-acetyl-D-mannosamine oxidoreductase, EC 1.1.1.336
   water + 2 NAD(1-) + UDP-N-acetyl-alpha-D-mannosamine(2-) -> 3 hydron + 2 NADH(2-) + UDP-N-acetyl-alpha-D-mannosaminouronate(3-)  (cytosol)
   Genes: EIHJDBNP_01377

7. GDP-4-oxo-L-fucose reductase, EC 1.1.1.271
   GDP-4-dehydro-6-deoxy-alpha-D-mannose(2-) + hydron + NADPH(4-) -> GDP-beta-L-fucose(2-) + NADP(3-)  (cytosol)
   Genes: EIHJDBNP_04194

8. glucose-1-phosphate thymidylyltransferase, EC 2.7.7.24
   dTTP(4-) + D-glucopyranose 1-phosphate(2-) + hydron -> dTDP-alpha-D-glucose(2-) + diphosphate(3-)  (cytosol)
   Genes: EIHJDBNP_04181 or EIHJDBNP_01379

9. dTDPglucose 4,6-dehydratase, EC 4.2.1.46
   dTDP-alpha-D-glucose(2-) -> dTDP-4-dehydro-6-deoxy-alpha-D-glucose(2-) + water  (cytosol)
   Genes: EIHJDBNP_01378 or EIHJDBNP_04183

10. dTDP-4-dehydrorhamnose 3,5-epimerase, EC 5.1.3.13
   dTDP-4-dehydro-6-deoxy-alpha-D-glucose(2-) -> dTDP-4-dehydro-beta-L-rhamnose(2-)  (cytosol)
   Genes: GAP

11. dTDP-4-dehydrorhamnose reductase, EC 1.1.1.133
   dTDP-4-dehydro-beta-L-rhamnose(2-) + hydron + NADPH(4-) -> dTDP-6-deoxy-beta-L-mannose(2-) + NADP(3-)  (cytosol)
   Genes: EIHJDBNP_04182

12. UDP-N-acetylenolpyruvoylglucosamine reductase, EC 1.3.1.98
   hydron + NADPH(4-) + UDP-N-acetyl-3-O-(1-carboxylatovinyl)-alpha-D-glucosamine(3-) -> NADP(3-) + UDP-N-acetyl-alpha-D-muramate(3-)  (cytosol)
   Genes: EIHJDBNP_01587

13. UDP-N-acetylmuramoyl-L-alanine synthetase, EC 6.3.2.8
   L-alanine + ATP(4-) + UDP-N-acetyl-alpha-D-muramate(3-) -> ADP(3-) + hydron + hydrogenphosphate + UDP-N-acetylmuramoyl-L-alaninate(3-)  (cytosol)
   Genes: EIHJDBNP_02202

14. D-alanine-D-alanine ligase (reversible), EC 6.3.2.4
   2 D-alanine + ATP(4-) <-> ADP(3-) + D-alanyl-D-alanine zwitterion + hydron + hydrogenphosphate  (cytosol)
   Genes: EIHJDBNP_02473 or EIHJDBNP_02203

15. UDP-N-acetylmuramoyl-L-alanyl-D-glutamyl-meso-2,6-diaminopimeloyl-D-alanyl-D-alanine synthetase, EC 6.3.2.10
   D-alanyl-D-alanine zwitterion + ATP(4-) + UDP-N-acetyl-alpha-D-muramoyl-L-alanyl-D-gamma-glutamyl-meso-2,6-diaminoheptanedioate(4-) -> ADP(3-) + hydron + hydrogenphosphate + UDP-N-acetylmuramoyl-L-alanyl-gamma-D-glutamyl-meso-2,6-diaminopimeloyl-D-alanyl-D-alaninate(4-)  (cytosol)
   Genes: EIHJDBNP_02197

16. UTP-glucose-1-phosphate uridylyltransferase (irreversible), EC 2.7.7.64, 2.7.7.9
   D-glucopyranose 1-phosphate(2-) + hydron + UTP(4-) -> diphosphate(3-) + UDP-alpha-D-glucose(2-)  (cytosol)
   Genes: EIHJDBNP_04184

17. UDPglucose 6-dehydrogenase, EC 1.1.1.22
   water + 2 NAD(1-) + UDP-alpha-D-glucose(2-) -> 3 hydron + 2 NADH(2-) + UDP-alpha-D-glucuronate(3-)  (cytosol)
   Genes: EIHJDBNP_04169

18. mannose-1-phosphate guanylyltransferase (GDP), EC 2.7.7.22
   GDP(3-) + hydron + alpha-D-mannose 1-phosphate(2-) -> GDP-alpha-D-mannose(2-) + hydrogenphosphate  (cytosol)
   Genes: EIHJDBNP_04191

19. GDP-mannose mannosyl hydrolase
   GDP-alpha-D-mannose(2-) + water -> GDP(3-) + hydron + D-mannopyranose  (cytosol)
   Genes: EIHJDBNP_04193

20. GDP-mannose phyrophosphatase, EC 3.6.1.-, 3.6.1.21
   GDP-alpha-D-mannose(2-) + water -> guanosine 5'-monophosphate(2-) + 2 hydron + alpha-D-mannose 1-phosphate(2-)  (cytosol)
   Genes: EIHJDBNP_04571

21. undecaprenyl-phosphate glucose phosphotransferase
   ditrans,polycis-undecaprenyl phosphate(2-) + UDP-alpha-D-glucose(2-) <-> alpha-D-glucosyl ditrans,polycis-undecaprenyl diphosphate(2-) + uridine 5'-monophosphate(2-)  (cytosol)
   Genes: EIHJDBNP_04189

22. phospho-N-acetylmuramoyl-pentapeptide-transferase (meso-2,6-diaminopimelate), EC 2.7.8.13
   ditrans,polycis-undecaprenyl phosphate(2-) + UDP-N-acetylmuramoyl-L-alanyl-gamma-D-glutamyl-meso-2,6-diaminopimeloyl-D-alanyl-D-alaninate(4-) -> undecaprenyldiphospho-N-acetylmuramoyl-L-alanyl-D-gamma-glutamyl-meso-2,6-diaminopimeloyl-D-alanyl-D-alanine(4-) + uridine 5'-monophosphate(2-)  (cytosol)
   Genes: EIHJDBNP_02198

23. UDP-N-acetylglucosamine-N-acetylmuramyl-(pentapeptide)pyrophosphoryl-undecaprenol N-acetylglucosamine transferase, EC 2.4.1.227
   UDP-N-acetyl-alpha-D-glucosamine(2-) + undecaprenyldiphospho-N-acetylmuramoyl-L-alanyl-D-gamma-glutamyl-meso-2,6-diaminopimeloyl-D-alanyl-D-alanine(4-) -> hydron + undecaprenyldiphospho-N-acetyl-(N-acetylglucosaminyl)muramoyl-L-alanyl-D-gamma-glutamyl-meso-2,6-diaminopimeloyl-D-alanyl-D-alanine(4-) + UDP(3-)  (cytosol)
   Genes: EIHJDBNP_02201

24. UDP-N-acetylmuramoyl-L-alanyl-D-glutamate synthetase, EC 6.3.2.9
   ATP(4-) + D-glutamate(1-) + UDP-N-acetylmuramoyl-L-alaninate(3-) -> ADP(3-) + hydron + hydrogenphosphate + UDP-N-acetyl-alpha-D-muramoyl-L-alanyl-D-glutamate(4-)  (cytosol)
   Genes: EIHJDBNP_02199

25. UDP-N-acetylmuramoyl-L-alanyl-D-glutamyl-meso-2,6-diaminopimelate synthetase, EC 6.3.2.13
   meso-2,6-diaminopimelic acid dizwitterion + ATP(4-) + UDP-N-acetyl-alpha-D-muramoyl-L-alanyl-D-glutamate(4-) -> ADP(3-) + hydron + hydrogenphosphate + UDP-N-acetyl-alpha-D-muramoyl-L-alanyl-D-gamma-glutamyl-meso-2,6-diaminoheptanedioate(4-)  (cytosol)
   Genes: EIHJDBNP_02196

26. UDP-N-acetyl-D-mannosaminuronic acid transferase, EC 2.4.1.180
   UDP-N-acetyl-alpha-D-mannosaminouronate(3-) + N-acetyl-alpha-D-glucosaminyl-1-diphospho-ditrans,polycis-undecaprenol(2-) -> hydron + UDP(3-) + beta-D-ManNAcA-(1->4)-alpha-D-GlcNAc-1-diphospho-ditrans,polycis-undecaprenol(3-)  (cytosol)
   Genes: EIHJDBNP_01385

27. UDP-N-acetylglucosamine:undecaprenylphosphate N-acetylglucosamine -1-phosphate transferase
   UDP-N-acetyl-alpha-D-glucosamine(2-) + ditrans,polycis-undecaprenyl phosphate(2-) -> uridine 5'-monophosphate(2-) + N-acetyl-alpha-D-glucosaminyl-1-diphospho-ditrans,polycis-undecaprenol(2-)  (cytosol)
   Genes: EIHJDBNP_01374

28. fatty-acid-CoA ligase (hexadecanoate transport via vectoral Co-A coupling)
   ATP(4-) [cytosol] + coenzyme A(4-) [cytosol] + hydron [periplasm] + hexadecanoate [periplasm] -> adenosine 5'-monophosphate(2-) [cytosol] + hydron [cytosol] + palmitoyl-CoA(4-) [cytosol] + diphosphate(3-) [cytosol]
   Genes: EIHJDBNP_03804 or EIHJDBNP_03899

29. fatty-acid-CoA thioesterase (hexadecanoate), EC 3.1.2.2, 3.1.2.22
   water + palmitoyl-CoA(4-) -> coenzyme A(4-) + hydron + hexadecanoate  (cytosol)
   Genes: EIHJDBNP_02543

30. fatty-acid-CoA ligase (octadecanoate transport via vectoral Co-A coupling)
   ATP(4-) [cytosol] + coenzyme A(4-) [cytosol] + hydron [periplasm] + octadecanoate [periplasm] -> adenosine 5'-monophosphate(2-) [cytosol] + hydron [cytosol] + diphosphate(3-) [cytosol] + stearoyl-CoA(4-) [cytosol]
   Genes: EIHJDBNP_03804 or EIHJDBNP_03899

31. fatty-acid-CoA thioesterase (octadecanoate), EC 3.1.2.2
   water + stearoyl-CoA(4-) -> coenzyme A(4-) + hydron + octadecanoate  (cytosol)
   Genes: EIHJDBNP_02543

32. fatty-acid-CoA ligase (octanoate transport via vectoral Co-A coupling)
   ATP(4-) [cytosol] + coenzyme A(4-) [cytosol] + hydron [periplasm] + octanoate [periplasm] -> adenosine 5'-monophosphate(2-) [cytosol] + hydron [cytosol] + octanoyl-CoA(4-) [cytosol] + diphosphate(3-) [cytosol]
   Genes: EIHJDBNP_03899 or EIHJDBNP_03804

33. fatty-acid-CoA thioesterase (octanoate)
   water + octanoyl-CoA(4-) -> coenzyme A(4-) + hydron + octanoate  (cytosol)
   Genes: EIHJDBNP_02543

34. fatty-acid-CoA ligase (hexanoate transport via vectoral Co-A coupling)
   ATP(4-) [cytosol] + coenzyme A(4-) [cytosol] + hydron [periplasm] + hexanoate [periplasm] -> adenosine 5'-monophosphate(2-) [cytosol] + hydron [cytosol] + hexanoyl-CoA(4-) [cytosol] + diphosphate(3-) [cytosol]
   Genes: EIHJDBNP_03899 or EIHJDBNP_03804

35. fatty-acid-CoA thioesterase (hexanoate)
   water + hexanoyl-CoA(4-) -> coenzyme A(4-) + hydron + hexanoate  (cytosol)
   Genes: EIHJDBNP_02543

36. fatty-acid-CoA ligase (decanoate transport via vectoral Co-A coupling)
   ATP(4-) [cytosol] + coenzyme A(4-) [cytosol] + decanoate [periplasm] + hydron [periplasm] -> adenosine 5'-monophosphate(2-) [cytosol] + decanoyl-CoA(4-) [cytosol] + hydron [cytosol] + diphosphate(3-) [cytosol]
   Genes: EIHJDBNP_03899 or EIHJDBNP_03804

37. fatty-acid-CoA thioesterase (decanoate), EC 3.1.2.2
   decanoyl-CoA(4-) + water -> coenzyme A(4-) + decanoate + hydron  (cytosol)
   Genes: EIHJDBNP_02543

38. fatty-acid-CoA ligase (dodecanoate transport via vectoral Co-A coupling)
   ATP(4-) [cytosol] + coenzyme A(4-) [cytosol] + dodecanoate [periplasm] + hydron [periplasm] -> adenosine 5'-monophosphate(2-) [cytosol] + lauroyl-CoA(4-) [cytosol] + hydron [cytosol] + diphosphate(3-) [cytosol]
   Genes: EIHJDBNP_03804 or EIHJDBNP_03899

39. fatty-acid-CoA thioesterase (dodecanoate), EC 3.1.2.2
   lauroyl-CoA(4-) + water -> coenzyme A(4-) + dodecanoate + hydron  (cytosol)
   Genes: EIHJDBNP_02543

40. fatty-acid-CoA ligase (tetradecanoate transport via vectoral Co-A coupling)
   ATP(4-) [cytosol] + coenzyme A(4-) [cytosol] + hydron [periplasm] + tetradecanoate [periplasm] -> adenosine 5'-monophosphate(2-) [cytosol] + hydron [cytosol] + diphosphate(3-) [cytosol] + myristoyl-CoA(4-) [cytosol]
   Genes: EIHJDBNP_03804 or EIHJDBNP_03899

41. fatty-acid-CoA thioesterase (tetradecanoate), EC 3.1.2.2
   water + myristoyl-CoA(4-) -> coenzyme A(4-) + hydron + tetradecanoate  (cytosol)
   Genes: EIHJDBNP_02543

42. fatty-acid-CoA ligase (octadecenoate transport via vectoral Co-A coupling)
   ATP(4-) [cytosol] + coenzyme A(4-) [cytosol] + hydron [periplasm] + oleate [periplasm] -> adenosine 5'-monophosphate(2-) [cytosol] + hydron [cytosol] + oleoyl-CoA(4-) [cytosol] + diphosphate(3-) [cytosol]
   Genes: EIHJDBNP_03899 or EIHJDBNP_03804

43. fatty-acid-CoA thioesterase (octadecenoate)
   water + oleoyl-CoA(4-) -> coenzyme A(4-) + hydron + oleate  (cytosol)
   Genes: EIHJDBNP_02543

44. fatty-acid-CoA ligase (tetradecenoate transport via vectoral Co-A coupling)
   ATP(4-) [cytosol] + coenzyme A(4-) [cytosol] + hydron [periplasm] + myristoleate [periplasm] -> adenosine 5'-monophosphate(2-) [cytosol] + hydron [cytosol] + diphosphate(3-) [cytosol] + (9Z)-myristoleoyl-CoA(4-) [cytosol]
   Genes: EIHJDBNP_03804 or EIHJDBNP_03899

45. fatty-acid-CoA thioesterase (tetradecenoate)
   water + (9Z)-myristoleoyl-CoA(4-) -> coenzyme A(4-) + hydron + myristoleate  (cytosol)
   Genes: EIHJDBNP_02543

46. fatty-acid-CoA ligase (hexadecenoate transport via vectoral Co-A coupling)
   ATP(4-) [cytosol] + coenzyme A(4-) [cytosol] + hydron [periplasm] + palmitoleate [periplasm] -> adenosine 5'-monophosphate(2-) [cytosol] + hydron [cytosol] + palmitoleoyl-CoA(4-) [cytosol] + diphosphate(3-) [cytosol]
   Genes: EIHJDBNP_03899 or EIHJDBNP_03804

47. fatty-acid-CoA thioesterase (hexadecenoate)
   water + palmitoleoyl-CoA(4-) -> coenzyme A(4-) + hydron + palmitoleate  (cytosol)
   Genes: EIHJDBNP_02543

48. glutamine-fructose-6-phosphate transaminase, EC 2.6.1.16
   beta-D-fructofuranose 6-phosphate(2-) + L-glutamine -> alpha-D-glucosamine 6-phosphate(1-) + L-glutamate(1-)  (cytosol)
   Genes: EIHJDBNP_01324

49. Ethanolamine ammonia-lyase, EC 4.3.1.7
   ethanolaminium(1+) -> acetaldehyde + ammonium  (cytosol)
   Genes: EIHJDBNP_04554 and EIHJDBNP_04553

50. myo-inositol 1-phosphatase, EC 3.1.3.25
   water + 1D-myo-inositol 1-phosphate(2-) -> myo-inositol + hydrogenphosphate  (cytosol)
   Genes: EIHJDBNP_04631

51. undecaprenyl-diphosphatase
   water + ditrans,polycis-undecaprenyl diphosphate(3-) -> hydron + hydrogenphosphate + ditrans,polycis-undecaprenyl phosphate(2-)  (cytosol)
   Genes: EIHJDBNP_02880 or EIHJDBNP_03429 or EIHJDBNP_00618

52. undecaprenyl-diphosphatase (periplasm)
   water + ditrans,polycis-undecaprenyl diphosphate(3-) -> hydron + hydrogenphosphate + ditrans,polycis-undecaprenyl phosphate(2-)  (periplasm)
   Genes: EIHJDBNP_03429 or EIHJDBNP_00618 or EIHJDBNP_02880

53. 5-keto-4-deoxyuronate isomerase
   5-dehydro-4-deoxy-D-glucuronate -> 3-deoxy-D-glycero-hexo-2,5-diulosonate  (cytosol)
   Genes: EIHJDBNP_00306

54. UDPgalactopyranose mutase, EC 5.4.99.9
   UDP-alpha-D-galactose(2-) -> UDP-alpha-D-galactofuranose(2-)  (cytosol)
   Genes: GAP

Genes: EIHJDBNP_00728, EIHJDBNP_01325, EIHJDBNP_01582, EIHJDBNP_01376, EIHJDBNP_04194, EIHJDBNP_04181, EIHJDBNP_01379, EIHJDBNP_01378, EIHJDBNP_04183, EIHJDBNP_04182, EIHJDBNP_01587, EIHJDBNP_02198, EIHJDBNP_02201, EIHJDBNP_04184, EIHJDBNP_02196, EIHJDBNP_02202, EIHJDBNP_02199, EIHJDBNP_02197, EIHJDBNP_01324, EIHJDBNP_04554, EIHJDBNP_04553, EIHJDBNP_04191, EIHJDBNP_04631, EIHJDBNP_04169, EIHJDBNP_01377, EIHJDBNP_01385, EIHJDBNP_01374, EIHJDBNP_03804, EIHJDBNP_03899, EIHJDBNP_02880, EIHJDBNP_03429, EIHJDBNP_00618, EIHJDBNP_02543, EIHJDBNP_04193, EIHJDBNP_02473, EIHJDBNP_02203, EIHJDBNP_00306, EIHJDBNP_04571, EIHJDBNP_04189, GAP